One subsystem of 1403335.5 (emmamglass/Bacterial_Pathogens_GENRE_Database), a genome-scale metabolic model of Porphyromonas gingivalis 381: 41 reactions and 39 genes.
The model file names no subsystems; reactions are grouped by the subsystem or pathway that their identifiers have in BiGG, VMH, KEGG or MetaCyc, so a group may be only a fragment of its pathway.
The model names genes by KEGG entries, such as pgn:PGN_0204. These are probably homologs, not this organism's own genes.

1. rxn11593
   CoproporphyrinogenIII + 3 A <=> Coproporphyrin III + 3 AH2  (cytosol)
   Genes: pgn:PGN_0204

2. rxn11667
   13(1)-Oxo-Mg-protoporphyrin IX 13-monomethyl ester + A <=> Divinylprotochlorophyllide + AH2  (cytosol)
   Genes: nko:Niako_4338 or mrub:DEO27_005940 or dgg:DGI_2950

3. rxn11666
   13(1)-Hydroxy-Mg-protoporphyrin IX 13-monomethyl ester + A <=> 13(1)-Oxo-Mg-protoporphyrin IX 13-monomethyl ester + AH2  (cytosol)
   Genes: nko:Niako_4338 or mrub:DEO27_005940 or dgg:DGI_2950

4. rxn11665
   Mg-Protoporphyrin IX 13-monomethyl ester + H2O + A <=> 13(1)-Hydroxy-Mg-protoporphyrin IX 13-monomethyl ester + AH2  (cytosol)
   Genes: nko:Niako_4338 or mrub:DEO27_005940 or dgg:DGI_2950

5. CobT, EC 2.4.2.21
   Dimethylbenzimidazole + Nicotinate ribonucleotide <=> Niacin + H+ + alpha-Ribazole 5'-phosphate  (cytosol)
   Genes: pgn:PGN_0736

6. alpha-ribazole 5-phosphate phosphatase, EC 3.1.3.73
   H2O + alpha-Ribazole 5'-phosphate => alpha-Ribazole + Phosphate  (cytosol)
   Genes: pgn:PGN_0738 or pgt:PGTDC60_0303

7. Cobs, EC 2.7.8.26
   Adenosylcobinamide-GDP + alpha-Ribazole <=> H+ + GMP + Calomide  (cytosol)
   Genes: pgn:PGN_0737

8. Atp:Cob(I)Alamin Co-Beta-Adenosyltransferase, EC 2.5.1.17
   Cbl + ATP <=> Calomide + Triphosphate  (cytosol)
   Genes: pgn:PGN_1261 or pgn:PGN_1221

9. ATP:cobinamide Cobeta-adenosyltransferase, EC 2.5.1.17
   Cobinamide + ATP <=> Triphosphate + Adenosyl cobinamide  (cytosol)
   Genes: pgn:PGN_1261 or pgn:PGN_1221

10. ATP:cob(I)yrinic acid-a,c-diamide Cobeta-adenosyltransferase, EC 2.5.1.17
   Cob(I)yrinate diamide + ATP <=> Adenosyl cobyrinate diamide + Triphosphate  (cytosol)
   Genes: pgn:PGN_1261 or pgn:PGN_1221

11. adenosylcobyric acid synthase (glutamine-hydrolysing), EC 6.3.5.10
   4 H2O + 4 ATP + 4 L-Glutamine + Adenosyl cobyrinate diamide <=> Adenosylcobyric acid + 4 ADP + 4 Phosphate + 4 L-Glutamate + 4 H+  (cytosol)
   Genes: pgn:PGN_1260

12. Glutamate--Trna Ligase, EC 6.1.1.17, 6.1.1.24
   tRNA-Glu + ATP + L-Glutamate <=> L-Glutamyl-tRNA-Glu + PPi + AMP + H+  (cytosol)
   Genes: pgn:PGN_0543

13. Cobyrinate:L-Glutamine Amido-Ligase (Adp-Forming), EC 6.3.5.11
   Cobyrinate + 2 H2O + 2 ATP + 2 L-Glutamine <=> 2 ADP + 2 Phosphate + 2 L-Glutamate + 2 H+ + Cob(II)yrinate diamide  (cytosol)
   Genes: pgn:PGN_1262

14. rxn06887, EC 6.3.5.9
   Hydrogenobyrinate + 2 H2O + 2 ATP + 2 L-Glutamine <=> 2 ADP + 2 Phosphate + 2 L-Glutamate + 2 H+ + Hydrogenobyrinate diamide  (cytosol)
   Genes: pgn:PGN_1262

15. Hydrogenobyrinic-Acid-A,C-Diamide:Cobalt Cobalt-Ligase (Adp-Forming), EC 6.6.1.2
   Co2+ + Hydrogenobyrinate diamide + H2O + ATP <=> Cob(II)yrinate diamide + ADP + Phosphate + 5 H+  (cytosol)
   Genes: pgn:PGN_0556

16. adenosylcobinamide amidohydrolase, EC 3.5.1.90
   1-Aminopropan-2-ol + Adenosylcobyric acid <=> Adenosyl cobinamide + H2O  (cytosol)
   Genes: pcag:NCTC12856_00133

17. rxn04413, EC 2.7.1.156
   GTP + Adenosyl cobinamide <=> Adenosyl cobinamide phosphate + GDP + H+  (cytosol)
   Genes: pgn:PGN_0735

18. Adenosyl cobinamide phosphate guanyltransferase, EC 2.7.7.62
   GTP + Adenosyl cobinamide phosphate <=> Adenosylcobinamide-GDP + PPi  (cytosol)
   Genes: pgn:PGN_0735

19. Adenosyl cobinamide kinase, EC 2.7.1.156
   Adenosyl cobinamide + ATP <=> Adenosyl cobinamide phosphate + ADP + H+  (cytosol)
   Genes: pgn:PGN_0735

20. Adenosylcobinamide-Phosphate Synthase, EC 6.3.1.10
   ATP + (R)-1-Aminopropan-2-yl phosphate + Adenosylcobyric acid <=> ADP + Phosphate + H+ + Adenosyl cobinamide phosphate  (cytosol)
   Genes: pgn:PGN_1258

21. adenosylcobyric acid:(R)-1-aminopropan-2-ol ligase (ADP-forming), EC 6.3.1.10
   ATP + 1-Aminopropan-2-ol + Adenosylcobyric acid <=> ADP + Phosphate + H+ + Adenosyl cobinamide  (cytosol)
   Genes: pgn:PGN_1258

22. L-threonine-O-3-phosphate carboxy-lyase, EC 4.1.1.81
   L-Threonine phosphate + H+ => (R)-1-Aminopropan-2-yl phosphate + CO2  (cytosol)
   Genes: pgn:PGN_1259 or pgn:PGN_0010

23. S-Adenosyl-L-methionine:precorrin-3B C17-methyltransferase, EC 2.1.1.131
   Precorrin 3B + S-Adenosyl-L-methionine <=> Precorrin 4 + S-Adenosyl-homocysteine + 2 H+  (cytosol)
   Genes: erz:ER308_09770

24. S-Adenosyl-L-Methionine:Cobalt-Precorrin-5B (C1)-Methyltransferase, EC 2.1.1.195
   Cobalt-precorrin 5B + S-Adenosyl-L-methionine <=> Cobalt-precorrin 6 + S-Adenosyl-homocysteine + H+  (cytosol)
   Genes: pth:PTH_0951 or pgn:PGN_0315 or fpa:FPR_29210 or fpra:CG447_11805

25. S-adenosyl-L-methionine:precorrin-4 C11 methyltransferase, EC 2.1.1.133
   Precorrin 4 + S-Adenosyl-L-methionine <=> Precorrin 5 + S-Adenosyl-homocysteine + H+  (cytosol)
   Genes: mana:MAMMFC1_04004

26. Precorrin-4 C11-Methyltransferase, EC 2.1.1.133
   Cobalt-precorrin 4 + S-Adenosyl-L-methionine <=> Cobalt-precorrin 5 + S-Adenosyl-homocysteine  (cytosol)
   Genes: mana:MAMMFC1_04004

27. precorrin-3B C17-methyltransferase, EC 2.1.1.131
   Cobalt-precorrin 3 + S-Adenosyl-L-methionine <=> Cobalt-precorrin 4 + S-Adenosyl-homocysteine + H+  (cytosol)
   Genes: erz:ER308_09770

28. S-Adenosyl-L-Methionine:1-Precorrin-6Y C5,15-Methyltransferase (C-12-Decarboxylating), EC 2.1.1.132
   Precorrin 6B + 2 S-Adenosyl-L-methionine <=> Precorrin 8 + CO2 + 2 S-Adenosyl-homocysteine + 2 H+  (cytosol)
   Genes: pgn:PGN_0317

29. S-Adenosyl-L-methionine:precorrin-4 C20-methyltransferase, EC 2.1.1.130
   Precorrin 2 + S-Adenosyl-L-methionine <=> Precorrin 3A + S-Adenosyl-homocysteine + H+  (cytosol)
   Genes: pgn:PGN_1490

30. S-adenosyl-L-methionine:cobalt-factor-II C20-methyltransferase, EC 2.1.1.151
   Cobalt-precorrin 2 + S-Adenosyl-L-methionine <=> Cobalt-factor III + S-Adenosyl-homocysteine + H+  (cytosol)
   Genes: pgn:PGN_1490

31. Uroporphyrinogen Methyltransferase, EC 2.1.1.107
   2 S-Adenosyl-L-methionine + UroporphyrinogenIII <=> 2 S-Adenosyl-homocysteine + H+ + Precorrin 2  (cytosol)
   Genes: cfi:Celf_1266

32. S-Adenosyl-L-methionine:uroporphyrin-III C-methyltransferase, EC 1.3.1.76
   NAD + Precorrin 2 <=> Sirohydrochlorin + NADH + 2 H+  (cytosol)
   Genes: cfi:Celf_1266

33. Sirohydrochlorin Ferrochelatase, EC 4.99.1.4
   Sirohydrochlorin + Fe2+ <=> Siroheme + 2 H+  (cytosol)
   Genes: cfi:Celf_1266

34. Anaerobic Cobalt Chelatase, EC 4.99.1.3
   Co2+ + Sirohydrochlorin <=> 2 H+ + Cobalt-precorrin 2  (cytosol)
   Genes: pgn:PGN_0705

35. Cobalt-Precorrin5A Hydrolase, EC 3.7.1.12
   H2O + Cobalt-precorrin 5 <=> Acetaldehyde + H+ + Cobalt-precorrin 5B  (cytosol)
   Genes: erz:ER308_09770

36. Coproporphyrinogen-Iii:S-Adenosyl-L-Methionine Oxidoreductase(Decarboxylating), EC 1.3.98.3, 1.3.99.22
   2 S-Adenosyl-L-methionine + CoproporphyrinogenIII <=> 2 5'-Deoxyadenosine + 2 CO2 + 2 L-Methionine + ProtoporphyrinogenIX  (cytosol)
   Genes: buy:D8S85_13420 or pet:PEIBARAKI_5567

37. Protoporphyrinogen Oxidase (Ppox), EC 1.3.3.4
   3 O2 + 2 ProtoporphyrinogenIX <=> 2 Protoporphyrin + 6 H2O  (cytosol)
   Genes: pgn:PGN_0204

38. FCLT, EC 4.99.1.1
   Fe2+ + Protoporphyrin <=> Heme + 2 H+  (cytosol)
   Genes: pgn:PGN_0240

39. Magnesium-protoporphyrin IX chelatase, EC 6.6.1.1
   Mg + H2O + ATP + Protoporphyrin <=> Mg-protoporphyrin IX + ADP + Phosphate + 3 H+  (cytosol)
   Genes: hlm:DV707_02860 or paut:Pdca_14000 or naj:B1756_11035 or mka:MK0192

40. Hydroxymethylbilane hydro-lyase(cyclizing), EC 4.2.1.75
   Hydroxymethylbilane <=> UroporphyrinogenIII + H2O  (cytosol)
   Genes: pgi:PG_0202 or ial:IALB_0540

41. Ferroxidase, Iron Ii:Oxygen Oxidoreductase, EC 1.16.3.1
   O2 + 4 H+ + 4 Fe2+ <=> 4 fe3 + 2 H2O  (cytosol)
   Genes: mik:FOE78_15645

Subsystem: Porphyrin and chlorophyll metabolism